Generated by homology with MetaCyc database (JunGeng/Microbiota-D3): L-glutamate degradation V (via hydroxyglutarate)
Organism: Fusobacterium periodonticum
7 reactions and 10 genes.

1. glutamate dehydrogenase (NAD-dependent);NAD-dependent glutamate dehydrogenase (GLUTAMATE-DEHYDROGENASE-RXN), EC 1.4.1.2
   L-glutamate + NAD+ + H2O => 2-oxoglutarate + ammonium + NADH + H+  (system)
   Genes: WP_005966912.1
   Rhea 15136; KEGG R00243

2. acetyl-CoA C-acetyltransferase;acetoacetyl-CoA thiolase;acetyl-CoA acetyltransferase;acetoacetyl-CoA beta-ketothiolase (ACETYL-COA-ACETYLTRANSFER-RXN), EC 2.3.1.9
   2 acetyl-CoA <=> acetoacetyl-CoA + coenzyme A  (system)
   Genes: WP_008793776.1
   Rhea 21039; KEGG R00238

3. (S)-3-hydroxybutyryl-CoA dehydrogenase;hydroxybutyryl-coA dehydrogenase;(S)-3-hydroxybutanoyl-CoA dehydrogeanse (RXN-11662), EC 1.1.1.35
   NAD+ + (S)-3-hydroxybutanoyl-CoA <=> acetoacetyl-CoA + NADH + H+  (system)
   Genes: WP_008793377.1
   Rhea 30802; KEGG R01975

4. butyryl-CoA dehydrogenase;butanoyl-CoA dehydrogenase (BUTYRYL-COA-DEHYDROGENASE-RXN), EC 1.3.8.1
   butanoyl-CoA + ETF-Oxidized + H+ <=> crotonyl-CoA + ETF-Reduced  (system)
   Genes: WP_005968052.1 or WP_008794683.1
   Evidence: PMID 13130521, 13319294, 13130522, 7601336
   Rhea 24006; KEGG R01178

5. crotonyl-CoA hydratase;(S)-3-hydroxybutanoyl-CoA hydratase;crotonase;(S)-3-hydroxybutanoyl-CoA hydro-lyase (crotonoyl-CoA-forming);3-hydroxybutyryl-CoA dehydratase (RXN-11667), EC 4.2.1.150
   (S)-3-hydroxybutanoyl-CoA <=> crotonyl-CoA + H2O  (system)
   Genes: WP_005968396.1
   Rhea 26561; KEGG R03026

6. glutaconyl-CoA decarboxylase (RXN-19739)
   (E)-glutaconyl-CoA + H+ => CO2 + crotonyl-CoA  (system)
   Genes: WP_005966511.1 or WP_005966517.1

7. (R)-2-hydroxyglutarate CoA-transferase (RXN-1082), EC 2.8.3.12
   acetyl-CoA + (R)-2-hydroxyglutarate => (R)-2-hydroxyglutaryl-CoA + acetate  (system)
   Genes: WP_005966513.1 or WP_005966515.1
   Rhea 42077; KEGG R04000